A KEGG organism pathway
Organism: Erythrobacter neustonensis (Prokaryotes > Bacteria > Alphaproteobacteria > Erythrobacter)
Projected from a reference pathway through KEGG orthologs, so not all of it need apply to this organism.

Reactions:
trans-Cinnamate => cis-3-(3-Carboxyethenyl)-3,5-cyclohexadiene-1,2-diol. trans-Cinnamate + Oxygen + NADH + H+ <=> cis-3-(3-Carboxyethenyl)-3,5-cyclohexadiene-1,2-diol + NAD+ (R06783, EC 1.14.12.19). Catalysed by 3-phenylpropionate/trans-cinnamate dioxygenase ferredoxin reductase component: A9D12_04810.
Phenylpropanoate => cis-3-(Carboxy-ethyl)-3,5-cyclo-hexadiene-1,2-diol. Phenylpropanoate + Oxygen + NADH + H+ <=> cis-3-(Carboxy-ethyl)-3,5-cyclo-hexadiene-1,2-diol + NAD+ (R06782, EC 1.14.12.19). Catalysed by 3-phenylpropionate/trans-cinnamate dioxygenase ferredoxin reductase component: A9D12_04810.
1-Hydroxymethylnaphthalene => 1-Naphthaldehyde. 1-Hydroxymethylnaphthalene + NAD+ <=> 1-Naphthaldehyde + NADH + H+ (R06917, EC 1.1.1.1). Catalysed by S-(hydroxymethyl)glutathione dehydrogenase / alcohol dehydrogenase: A9D12_06160, A9D12_07775.
(2-Naphthyl)methanol => 2-Naphthaldehyde. (2-Naphthyl)methanol + NAD+ <=> 2-Naphthaldehyde + NADH + H+ (R06927, EC 1.1.1.1). Catalysed by S-(hydroxymethyl)glutathione dehydrogenase / alcohol dehydrogenase: A9D12_06160, A9D12_07775.

The pathway described above: Degradation of aromatic compounds - Erythrobacter neustonensis
KEGG pathway pns01220
Class: Pathway map

Microorganisms are known to be capable of degrading diverse chemical substances including man-made chemicals in the environment that are mostly aromatic compounds. This diagram illustrates combination patterns of reaction modules for biodegradation of aromatic compounds, consisting of three main types of ring dihydroxylation modules, followed by meta- or ortho-cleavage modules, together with an optional preprocessing module for converting methyl group to carboxyl group on the aromatic ring.
